Lightreactions in an organism or community that the file does not name (part 5 of 9)
Subsystem of Model Exported from COBRA Toolbox (emilpaulitz/PCM), a genome-scale metabolic model of an organism or community that the file does not name. It holds 502 reactions and 93 genes.

reaction | equation | compartment | EC | gene rule | PMID
photosystem II | 2 H2O, water [chloroplast] + 4 H+, proton [chloroplast] + 4 Photon [chloroplast] + 2 Plastoquinone-9 [chloroplast] => O2, oxygen [chloroplast] + 4 H+, proton [thylakoidLumen] + 2 Plastoquinol-9 [chloroplast] | several | 1.10.3.9 | ATTul_0_CG10090 and ATTul_0_CG10360 and ATTul_0_CG10660 and ATTul_0_CG10670 and ATTul_0_CG10850 and ATTul_0_1G42870 and ATTul_0_1G60580 and ATTul_0_1G71310 and ATTul_0_2G14110 and ATTul_0_2G29660 and ATTul_0_2G29840 and ATTul_0_3G30210 and ATTul_0_3G45920 and ATTul_0_4G15100 and AtCg00070 and AtCg00080 and AtCg00220 and AtCg00300 and AtCg00550 and AtCg00560 and AtCg00570 and AtCg00580 and AtCg00690 and AtCg00700 | -
photosystem II | 2 H2O, water [chloroplast] + 4 H+, proton [chloroplast] + 4 Photon [chloroplast] + 2 Plastoquinone-9 [chloroplast] => O2, oxygen [chloroplast] + 4 H+, proton [thylakoidLumen] + 2 Plastoquinol-9 [chloroplast] | several | 1.10.3.9 | ATTul_0_CG10090 and ATTul_0_CG10360 and ATTul_0_CG10600 and ATTul_0_CG10660 and ATTul_0_CG10850 and ATTul_0_1G42870 and ATTul_0_1G60580 and ATTul_0_1G71310 and ATTul_0_2G14110 and ATTul_0_2G29660 and ATTul_0_2G29840 and ATTul_0_3G30210 and ATTul_0_3G45920 and ATTul_0_4G15100 and AtCg00070 and AtCg00080 and AtCg00220 and AtCg00300 and AtCg00550 and AtCg00560 and AtCg00570 and AtCg00580 and AtCg00690 and AtCg00700 | -
photosystem II | 2 H2O, water [chloroplast] + 4 H+, proton [chloroplast] + 4 Photon [chloroplast] + 2 Plastoquinone-9 [chloroplast] => O2, oxygen [chloroplast] + 4 H+, proton [thylakoidLumen] + 2 Plastoquinol-9 [chloroplast] | several | 1.10.3.9 | ATTul_0_CG10090 and ATTul_0_CG10360 and ATTul_0_CG10590 and ATTul_0_CG10670 and ATTul_0_CG10850 and ATTul_0_1G42870 and ATTul_0_1G60580 and ATTul_0_1G71310 and ATTul_0_2G14110 and ATTul_0_2G29660 and ATTul_0_2G29840 and ATTul_0_3G30210 and ATTul_0_3G45920 and ATTul_0_4G15100 and AtCg00070 and AtCg00080 and AtCg00220 and AtCg00300 and AtCg00550 and AtCg00560 and AtCg00570 and AtCg00580 and AtCg00690 and AtCg00700 | -
photosystem II | 2 H2O, water [chloroplast] + 4 H+, proton [chloroplast] + 4 Photon [chloroplast] + 2 Plastoquinone-9 [chloroplast] => O2, oxygen [chloroplast] + 4 H+, proton [thylakoidLumen] + 2 Plastoquinol-9 [chloroplast] | several | 1.10.3.9 | ATTul_0_CG10090 and ATTul_0_CG10260 and ATTul_0_CG10660 and ATTul_0_CG10670 and ATTul_0_CG10850 and ATTul_0_1G42870 and ATTul_0_1G60580 and ATTul_0_1G71310 and ATTul_0_2G14110 and ATTul_0_2G29660 and ATTul_0_2G29840 and ATTul_0_3G30210 and ATTul_0_3G45920 and ATTul_0_4G15100 and AtCg00070 and AtCg00080 and AtCg00220 and AtCg00300 and AtCg00550 and AtCg00560 and AtCg00570 and AtCg00580 and AtCg00690 and AtCg00700 | -
photosystem II | 2 H2O, water [chloroplast] + 4 H+, proton [chloroplast] + 4 Photon [chloroplast] + 2 Plastoquinone-9 [chloroplast] => O2, oxygen [chloroplast] + 4 H+, proton [thylakoidLumen] + 2 Plastoquinol-9 [chloroplast] | several | 1.10.3.9 | ATTul_0_CG10090 and ATTul_0_CG10360 and ATTul_0_CG10590 and ATTul_0_CG10600 and ATTul_0_CG10850 and ATTul_0_1G42870 and ATTul_0_1G60580 and ATTul_0_1G71310 and ATTul_0_2G14110 and ATTul_0_2G29660 and ATTul_0_2G29840 and ATTul_0_3G30210 and ATTul_0_3G45920 and ATTul_0_4G15100 and AtCg00070 and AtCg00080 and AtCg00220 and AtCg00300 and AtCg00550 and AtCg00560 and AtCg00570 and AtCg00580 and AtCg00690 and AtCg00700 | -
photosystem II | 2 H2O, water [chloroplast] + 4 H+, proton [chloroplast] + 4 Photon [chloroplast] + 2 Plastoquinone-9 [chloroplast] => O2, oxygen [chloroplast] + 4 H+, proton [thylakoidLumen] + 2 Plastoquinol-9 [chloroplast] | several | 1.10.3.9 | ATTul_0_CG10090 and ATTul_0_CG10360 and ATTul_0_CG10500 and ATTul_0_CG10670 and ATTul_0_CG10850 and ATTul_0_1G42870 and ATTul_0_1G60580 and ATTul_0_1G71310 and ATTul_0_2G14110 and ATTul_0_2G29660 and ATTul_0_2G29840 and ATTul_0_3G30210 and ATTul_0_3G45920 and ATTul_0_4G15100 and AtCg00070 and AtCg00080 and AtCg00220 and AtCg00300 and AtCg00550 and AtCg00560 and AtCg00570 and AtCg00580 and AtCg00690 and AtCg00700 | -
photosystem II | 2 H2O, water [chloroplast] + 4 H+, proton [chloroplast] + 4 Photon [chloroplast] + 2 Plastoquinone-9 [chloroplast] => O2, oxygen [chloroplast] + 4 H+, proton [thylakoidLumen] + 2 Plastoquinol-9 [chloroplast] | several | 1.10.3.9 | ATTul_0_CG10090 and ATTul_0_CG10260 and ATTul_0_CG10600 and ATTul_0_CG10660 and ATTul_0_CG10850 and ATTul_0_1G42870 and ATTul_0_1G60580 and ATTul_0_1G71310 and ATTul_0_2G14110 and ATTul_0_2G29660 and ATTul_0_2G29840 and ATTul_0_3G30210 and ATTul_0_3G45920 and ATTul_0_4G15100 and AtCg00070 and AtCg00080 and AtCg00220 and AtCg00300 and AtCg00550 and AtCg00560 and AtCg00570 and AtCg00580 and AtCg00690 and AtCg00700 | -
photosystem II | 2 H2O, water [chloroplast] + 4 H+, proton [chloroplast] + 4 Photon [chloroplast] + 2 Plastoquinone-9 [chloroplast] => O2, oxygen [chloroplast] + 4 H+, proton [thylakoidLumen] + 2 Plastoquinol-9 [chloroplast] | several | 1.10.3.9 | ATTul_0_CG10090 and ATTul_0_CG10260 and ATTul_0_CG10590 and ATTul_0_CG10670 and ATTul_0_CG10850 and ATTul_0_1G42870 and ATTul_0_1G60580 and ATTul_0_1G71310 and ATTul_0_2G14110 and ATTul_0_2G29660 and ATTul_0_2G29840 and ATTul_0_3G30210 and ATTul_0_3G45920 and ATTul_0_4G15100 and AtCg00070 and AtCg00080 and AtCg00220 and AtCg00300 and AtCg00550 and AtCg00560 and AtCg00570 and AtCg00580 and AtCg00690 and AtCg00700 | -
photosystem II | 2 H2O, water [chloroplast] + 4 H+, proton [chloroplast] + 4 Photon [chloroplast] + 2 Plastoquinone-9 [chloroplast] => O2, oxygen [chloroplast] + 4 H+, proton [thylakoidLumen] + 2 Plastoquinol-9 [chloroplast] | several | 1.10.3.9 | ATTul_0_CG10090 and ATTul_0_CG10180 and ATTul_0_CG10660 and ATTul_0_CG10670 and ATTul_0_CG10850 and ATTul_0_1G42870 and ATTul_0_1G60580 and ATTul_0_1G71310 and ATTul_0_2G14110 and ATTul_0_2G29660 and ATTul_0_2G29840 and ATTul_0_3G30210 and ATTul_0_3G45920 and ATTul_0_4G15100 and AtCg00070 and AtCg00080 and AtCg00220 and AtCg00300 and AtCg00550 and AtCg00560 and AtCg00570 and AtCg00580 and AtCg00690 and AtCg00700 | -
photosystem II | 2 H2O, water [chloroplast] + 4 H+, proton [chloroplast] + 4 Photon [chloroplast] + 2 Plastoquinone-9 [chloroplast] => O2, oxygen [chloroplast] + 4 H+, proton [thylakoidLumen] + 2 Plastoquinol-9 [chloroplast] | several | 1.10.3.9 | ATTul_0_CG10090 and ATTul_0_CG10360 and ATTul_0_CG10500 and ATTul_0_CG10600 and ATTul_0_CG10850 and ATTul_0_1G42870 and ATTul_0_1G60580 and ATTul_0_1G71310 and ATTul_0_2G14110 and ATTul_0_2G29660 and ATTul_0_2G29840 and ATTul_0_3G30210 and ATTul_0_3G45920 and ATTul_0_4G15100 and AtCg00070 and AtCg00080 and AtCg00220 and AtCg00300 and AtCg00550 and AtCg00560 and AtCg00570 and AtCg00580 and AtCg00690 and AtCg00700 | -
photosystem II | 2 H2O, water [chloroplast] + 4 H+, proton [chloroplast] + 4 Photon [chloroplast] + 2 Plastoquinone-9 [chloroplast] => O2, oxygen [chloroplast] + 4 H+, proton [thylakoidLumen] + 2 Plastoquinol-9 [chloroplast] | several | 1.10.3.9 | ATTul_0_CG10040 and ATTul_0_CG10090 and ATTul_0_CG10360 and ATTul_0_CG10600 and ATTul_0_CG10660 and ATTul_0_1G42870 and ATTul_0_1G60580 and ATTul_0_1G71310 and ATTul_0_2G14110 and ATTul_0_2G29660 and ATTul_0_2G29840 and ATTul_0_3G30210 and ATTul_0_4G28750 and ATTul_0_5G64820 and AtCg00070 and AtCg00080 and AtCg00220 and AtCg00300 and AtCg00550 and AtCg00560 and AtCg00570 and AtCg00580 and AtCg00690 and AtCg00700 | -
photosystem II | 2 H2O, water [chloroplast] + 4 H+, proton [chloroplast] + 4 Photon [chloroplast] + 2 Plastoquinone-9 [chloroplast] => O2, oxygen [chloroplast] + 4 H+, proton [thylakoidLumen] + 2 Plastoquinol-9 [chloroplast] | several | 1.10.3.9 | ATTul_0_CG10090 and ATTul_0_CG10260 and ATTul_0_CG10590 and ATTul_0_CG10600 and ATTul_0_CG10850 and ATTul_0_1G42870 and ATTul_0_1G60580 and ATTul_0_1G71310 and ATTul_0_2G14110 and ATTul_0_2G29660 and ATTul_0_2G29840 and ATTul_0_3G30210 and ATTul_0_3G45920 and ATTul_0_4G15100 and AtCg00070 and AtCg00080 and AtCg00220 and AtCg00300 and AtCg00550 and AtCg00560 and AtCg00570 and AtCg00580 and AtCg00690 and AtCg00700 | -
photosystem II | 2 H2O, water [chloroplast] + 4 H+, proton [chloroplast] + 4 Photon [chloroplast] + 2 Plastoquinone-9 [chloroplast] => O2, oxygen [chloroplast] + 4 H+, proton [thylakoidLumen] + 2 Plastoquinol-9 [chloroplast] | several | 1.10.3.9 | ATTul_0_CG10090 and ATTul_0_CG10180 and ATTul_0_CG10600 and ATTul_0_CG10660 and ATTul_0_CG10850 and ATTul_0_1G42870 and ATTul_0_1G60580 and ATTul_0_1G71310 and ATTul_0_2G14110 and ATTul_0_2G29660 and ATTul_0_2G29840 and ATTul_0_3G30210 and ATTul_0_3G45920 and ATTul_0_4G15100 and AtCg00070 and AtCg00080 and AtCg00220 and AtCg00300 and AtCg00550 and AtCg00560 and AtCg00570 and AtCg00580 and AtCg00690 and AtCg00700 | -
photosystem II | 2 H2O, water [chloroplast] + 4 H+, proton [chloroplast] + 4 Photon [chloroplast] + 2 Plastoquinone-9 [chloroplast] => O2, oxygen [chloroplast] + 4 H+, proton [thylakoidLumen] + 2 Plastoquinol-9 [chloroplast] | several | 1.10.3.9 | ATTul_0_CG10090 and ATTul_0_CG10180 and ATTul_0_CG10590 and ATTul_0_CG10670 and ATTul_0_CG10850 and ATTul_0_1G42870 and ATTul_0_1G60580 and ATTul_0_1G71310 and ATTul_0_2G14110 and ATTul_0_2G29660 and ATTul_0_2G29840 and ATTul_0_3G30210 and ATTul_0_3G45920 and ATTul_0_4G15100 and AtCg00070 and AtCg00080 and AtCg00220 and AtCg00300 and AtCg00550 and AtCg00560 and AtCg00570 and AtCg00580 and AtCg00690 and AtCg00700 | -
photosystem II | 2 H2O, water [chloroplast] + 4 H+, proton [chloroplast] + 4 Photon [chloroplast] + 2 Plastoquinone-9 [chloroplast] => O2, oxygen [chloroplast] + 4 H+, proton [thylakoidLumen] + 2 Plastoquinol-9 [chloroplast] | several | 1.10.3.9 | ATTul_0_CG10090 and ATTul_0_CG10260 and ATTul_0_CG10500 and ATTul_0_CG10670 and ATTul_0_CG10850 and ATTul_0_1G42870 and ATTul_0_1G60580 and ATTul_0_1G71310 and ATTul_0_2G14110 and ATTul_0_2G29660 and ATTul_0_2G29840 and ATTul_0_3G30210 and ATTul_0_3G45920 and ATTul_0_4G15100 and AtCg00070 and AtCg00080 and AtCg00220 and AtCg00300 and AtCg00550 and AtCg00560 and AtCg00570 and AtCg00580 and AtCg00690 and AtCg00700 | -
photosystem II | 2 H2O, water [chloroplast] + 4 H+, proton [chloroplast] + 4 Photon [chloroplast] + 2 Plastoquinone-9 [chloroplast] => O2, oxygen [chloroplast] + 4 H+, proton [thylakoidLumen] + 2 Plastoquinol-9 [chloroplast] | several | 1.10.3.9 | ATTul_0_CG10090 and ATTul_0_CG10100 and ATTul_0_CG10660 and ATTul_0_CG10670 and ATTul_0_CG10850 and ATTul_0_1G42870 and ATTul_0_1G60580 and ATTul_0_1G71310 and ATTul_0_2G14110 and ATTul_0_2G29660 and ATTul_0_2G29840 and ATTul_0_3G30210 and ATTul_0_3G45920 and ATTul_0_4G15100 and AtCg00070 and AtCg00080 and AtCg00220 and AtCg00300 and AtCg00550 and AtCg00560 and AtCg00570 and AtCg00580 and AtCg00690 and AtCg00700 | -
photosystem II | 2 H2O, water [chloroplast] + 4 H+, proton [chloroplast] + 4 Photon [chloroplast] + 2 Plastoquinone-9 [chloroplast] => O2, oxygen [chloroplast] + 4 H+, proton [thylakoidLumen] + 2 Plastoquinol-9 [chloroplast] | several | 1.10.3.9 | ATTul_0_CG10090 and ATTul_0_CG10180 and ATTul_0_CG10590 and ATTul_0_CG10600 and ATTul_0_CG10850 and ATTul_0_1G42870 and ATTul_0_1G60580 and ATTul_0_1G71310 and ATTul_0_2G14110 and ATTul_0_2G29660 and ATTul_0_2G29840 and ATTul_0_3G30210 and ATTul_0_3G45920 and ATTul_0_4G15100 and AtCg00070 and AtCg00080 and AtCg00220 and AtCg00300 and AtCg00550 and AtCg00560 and AtCg00570 and AtCg00580 and AtCg00690 and AtCg00700 | -
photosystem II | 2 H2O, water [chloroplast] + 4 H+, proton [chloroplast] + 4 Photon [chloroplast] + 2 Plastoquinone-9 [chloroplast] => O2, oxygen [chloroplast] + 4 H+, proton [thylakoidLumen] + 2 Plastoquinol-9 [chloroplast] | several | 1.10.3.9 | ATTul_0_CG10090 and ATTul_0_CG10260 and ATTul_0_CG10500 and ATTul_0_CG10600 and ATTul_0_CG10850 and ATTul_0_1G42870 and ATTul_0_1G60580 and ATTul_0_1G71310 and ATTul_0_2G14110 and ATTul_0_2G29660 and ATTul_0_2G29840 and ATTul_0_3G30210 and ATTul_0_3G45920 and ATTul_0_4G15100 and AtCg00070 and AtCg00080 and AtCg00220 and AtCg00300 and AtCg00550 and AtCg00560 and AtCg00570 and AtCg00580 and AtCg00690 and AtCg00700 | -
photosystem II | 2 H2O, water [chloroplast] + 4 H+, proton [chloroplast] + 4 Photon [chloroplast] + 2 Plastoquinone-9 [chloroplast] => O2, oxygen [chloroplast] + 4 H+, proton [thylakoidLumen] + 2 Plastoquinol-9 [chloroplast] | several | 1.10.3.9 | ATTul_0_CG10090 and ATTul_0_CG10100 and ATTul_0_CG10600 and ATTul_0_CG10660 and ATTul_0_CG10850 and ATTul_0_1G42870 and ATTul_0_1G60580 and ATTul_0_1G71310 and ATTul_0_2G14110 and ATTul_0_2G29660 and ATTul_0_2G29840 and ATTul_0_3G30210 and ATTul_0_3G45920 and ATTul_0_4G15100 and AtCg00070 and AtCg00080 and AtCg00220 and AtCg00300 and AtCg00550 and AtCg00560 and AtCg00570 and AtCg00580 and AtCg00690 and AtCg00700 | -
photosystem II | 2 H2O, water [chloroplast] + 4 H+, proton [chloroplast] + 4 Photon [chloroplast] + 2 Plastoquinone-9 [chloroplast] => O2, oxygen [chloroplast] + 4 H+, proton [thylakoidLumen] + 2 Plastoquinol-9 [chloroplast] | several | 1.10.3.9 | ATTul_0_CG10090 and ATTul_0_CG10100 and ATTul_0_CG10590 and ATTul_0_CG10670 and ATTul_0_CG10850 and ATTul_0_1G42870 and ATTul_0_1G60580 and ATTul_0_1G71310 and ATTul_0_2G14110 and ATTul_0_2G29660 and ATTul_0_2G29840 and ATTul_0_3G30210 and ATTul_0_3G45920 and ATTul_0_4G15100 and AtCg00070 and AtCg00080 and AtCg00220 and AtCg00300 and AtCg00550 and AtCg00560 and AtCg00570 and AtCg00580 and AtCg00690 and AtCg00700 | -
photosystem II | 2 H2O, water [chloroplast] + 4 H+, proton [chloroplast] + 4 Photon [chloroplast] + 2 Plastoquinone-9 [chloroplast] => O2, oxygen [chloroplast] + 4 H+, proton [thylakoidLumen] + 2 Plastoquinol-9 [chloroplast] | several | 1.10.3.9 | ATTul_0_CG10090 and ATTul_0_CG10180 and ATTul_0_CG10500 and ATTul_0_CG10670 and ATTul_0_CG10850 and ATTul_0_1G42870 and ATTul_0_1G60580 and ATTul_0_1G71310 and ATTul_0_2G14110 and ATTul_0_2G29660 and ATTul_0_2G29840 and ATTul_0_3G30210 and ATTul_0_3G45920 and ATTul_0_4G15100 and AtCg00070 and AtCg00080 and AtCg00220 and AtCg00300 and AtCg00550 and AtCg00560 and AtCg00570 and AtCg00580 and AtCg00690 and AtCg00700 | -
photosystem II | 2 H2O, water [chloroplast] + 4 H+, proton [chloroplast] + 4 Photon [chloroplast] + 2 Plastoquinone-9 [chloroplast] => O2, oxygen [chloroplast] + 4 H+, proton [thylakoidLumen] + 2 Plastoquinol-9 [chloroplast] | several | 1.10.3.9 | ATTul_0_CG10040 and ATTul_0_CG10090 and ATTul_0_CG10360 and ATTul_0_CG10590 and ATTul_0_CG10670 and ATTul_0_1G42870 and ATTul_0_1G60580 and ATTul_0_1G71310 and ATTul_0_2G14110 and ATTul_0_2G29660 and ATTul_0_2G29840 and ATTul_0_3G30210 and ATTul_0_4G28750 and ATTul_0_5G64820 and AtCg00070 and AtCg00080 and AtCg00220 and AtCg00300 and AtCg00550 and AtCg00560 and AtCg00570 and AtCg00580 and AtCg00690 and AtCg00700 | -
photosystem II | 2 H2O, water [chloroplast] + 4 H+, proton [chloroplast] + 4 Photon [chloroplast] + 2 Plastoquinone-9 [chloroplast] => O2, oxygen [chloroplast] + 4 H+, proton [thylakoidLumen] + 2 Plastoquinol-9 [chloroplast] | several | 1.10.3.9 | ATTul_0_CG10090 and ATTul_0_CG10100 and ATTul_0_CG10590 and ATTul_0_CG10600 and ATTul_0_CG10850 and ATTul_0_1G42870 and ATTul_0_1G60580 and ATTul_0_1G71310 and ATTul_0_2G14110 and ATTul_0_2G29660 and ATTul_0_2G29840 and ATTul_0_3G30210 and ATTul_0_3G45920 and ATTul_0_4G15100 and AtCg00070 and AtCg00080 and AtCg00220 and AtCg00300 and AtCg00550 and AtCg00560 and AtCg00570 and AtCg00580 and AtCg00690 and AtCg00700 | -
photosystem II | 2 H2O, water [chloroplast] + 4 H+, proton [chloroplast] + 4 Photon [chloroplast] + 2 Plastoquinone-9 [chloroplast] => O2, oxygen [chloroplast] + 4 H+, proton [thylakoidLumen] + 2 Plastoquinol-9 [chloroplast] | several | 1.10.3.9 | ATTul_0_CG10090 and ATTul_0_CG10180 and ATTul_0_CG10500 and ATTul_0_CG10600 and ATTul_0_CG10850 and ATTul_0_1G42870 and ATTul_0_1G60580 and ATTul_0_1G71310 and ATTul_0_2G14110 and ATTul_0_2G29660 and ATTul_0_2G29840 and ATTul_0_3G30210 and ATTul_0_3G45920 and ATTul_0_4G15100 and AtCg00070 and AtCg00080 and AtCg00220 and AtCg00300 and AtCg00550 and AtCg00560 and AtCg00570 and AtCg00580 and AtCg00690 and AtCg00700 | -
photosystem II | 2 H2O, water [chloroplast] + 4 H+, proton [chloroplast] + 4 Photon [chloroplast] + 2 Plastoquinone-9 [chloroplast] => O2, oxygen [chloroplast] + 4 H+, proton [thylakoidLumen] + 2 Plastoquinol-9 [chloroplast] | several | 1.10.3.9 | ATTul_0_CG10090 and ATTul_0_CG10100 and ATTul_0_CG10500 and ATTul_0_CG10670 and ATTul_0_CG10850 and ATTul_0_1G42870 and ATTul_0_1G60580 and ATTul_0_1G71310 and ATTul_0_2G14110 and ATTul_0_2G29660 and ATTul_0_2G29840 and ATTul_0_3G30210 and ATTul_0_3G45920 and ATTul_0_4G15100 and AtCg00070 and AtCg00080 and AtCg00220 and AtCg00300 and AtCg00550 and AtCg00560 and AtCg00570 and AtCg00580 and AtCg00690 and AtCg00700 | -
photosystem II | 2 H2O, water [chloroplast] + 4 H+, proton [chloroplast] + 4 Photon [chloroplast] + 2 Plastoquinone-9 [chloroplast] => O2, oxygen [chloroplast] + 4 H+, proton [thylakoidLumen] + 2 Plastoquinol-9 [chloroplast] | several | 1.10.3.9 | ATTul_0_CG10090 and ATTul_0_CG10100 and ATTul_0_CG10500 and ATTul_0_CG10600 and ATTul_0_CG10850 and ATTul_0_1G42870 and ATTul_0_1G60580 and ATTul_0_1G71310 and ATTul_0_2G14110 and ATTul_0_2G29660 and ATTul_0_2G29840 and ATTul_0_3G30210 and ATTul_0_3G45920 and ATTul_0_4G15100 and AtCg00070 and AtCg00080 and AtCg00220 and AtCg00300 and AtCg00550 and AtCg00560 and AtCg00570 and AtCg00580 and AtCg00690 and AtCg00700 | -
photosystem II | 2 H2O, water [chloroplast] + 4 H+, proton [chloroplast] + 4 Photon [chloroplast] + 2 Plastoquinone-9 [chloroplast] => O2, oxygen [chloroplast] + 4 H+, proton [thylakoidLumen] + 2 Plastoquinol-9 [chloroplast] | several | 1.10.3.9 | ATTul_0_CG10040 and ATTul_0_CG10090 and ATTul_0_CG10360 and ATTul_0_CG10660 and ATTul_0_CG10670 and ATTul_0_1G42870 and ATTul_0_1G60580 and ATTul_0_1G71310 and ATTul_0_2G14110 and ATTul_0_2G29660 and ATTul_0_2G29840 and ATTul_0_3G30210 and ATTul_0_3G45920 and ATTul_0_4G15100 and AtCg00070 and AtCg00080 and AtCg00220 and AtCg00300 and AtCg00550 and AtCg00560 and AtCg00570 and AtCg00580 and AtCg00690 and AtCg00700 | -
photosystem II | 2 H2O, water [chloroplast] + 4 H+, proton [chloroplast] + 4 Photon [chloroplast] + 2 Plastoquinone-9 [chloroplast] => O2, oxygen [chloroplast] + 4 H+, proton [thylakoidLumen] + 2 Plastoquinol-9 [chloroplast] | several | 1.10.3.9 | ATTul_0_CG10040 and ATTul_0_CG10090 and ATTul_0_CG10360 and ATTul_0_CG10600 and ATTul_0_CG10660 and ATTul_0_1G42870 and ATTul_0_1G60580 and ATTul_0_1G71310 and ATTul_0_2G14110 and ATTul_0_2G29660 and ATTul_0_2G29840 and ATTul_0_3G30210 and ATTul_0_3G45920 and ATTul_0_4G15100 and AtCg00070 and AtCg00080 and AtCg00220 and AtCg00300 and AtCg00550 and AtCg00560 and AtCg00570 and AtCg00580 and AtCg00690 and AtCg00700 | -
photosystem II | 2 H2O, water [chloroplast] + 4 H+, proton [chloroplast] + 4 Photon [chloroplast] + 2 Plastoquinone-9 [chloroplast] => O2, oxygen [chloroplast] + 4 H+, proton [thylakoidLumen] + 2 Plastoquinol-9 [chloroplast] | several | 1.10.3.9 | ATTul_0_CG10040 and ATTul_0_CG10090 and ATTul_0_CG10360 and ATTul_0_CG10590 and ATTul_0_CG10670 and ATTul_0_1G42870 and ATTul_0_1G60580 and ATTul_0_1G71310 and ATTul_0_2G14110 and ATTul_0_2G29660 and ATTul_0_2G29840 and ATTul_0_3G30210 and ATTul_0_3G45920 and ATTul_0_4G15100 and AtCg00070 and AtCg00080 and AtCg00220 and AtCg00300 and AtCg00550 and AtCg00560 and AtCg00570 and AtCg00580 and AtCg00690 and AtCg00700 | -
photosystem II | 2 H2O, water [chloroplast] + 4 H+, proton [chloroplast] + 4 Photon [chloroplast] + 2 Plastoquinone-9 [chloroplast] => O2, oxygen [chloroplast] + 4 H+, proton [thylakoidLumen] + 2 Plastoquinol-9 [chloroplast] | several | 1.10.3.9 | ATTul_0_CG10040 and ATTul_0_CG10090 and ATTul_0_CG10260 and ATTul_0_CG10660 and ATTul_0_CG10670 and ATTul_0_1G42870 and ATTul_0_1G60580 and ATTul_0_1G71310 and ATTul_0_2G14110 and ATTul_0_2G29660 and ATTul_0_2G29840 and ATTul_0_3G30210 and ATTul_0_3G45920 and ATTul_0_4G15100 and AtCg00070 and AtCg00080 and AtCg00220 and AtCg00300 and AtCg00550 and AtCg00560 and AtCg00570 and AtCg00580 and AtCg00690 and AtCg00700 | -
photosystem II | 2 H2O, water [chloroplast] + 4 H+, proton [chloroplast] + 4 Photon [chloroplast] + 2 Plastoquinone-9 [chloroplast] => O2, oxygen [chloroplast] + 4 H+, proton [thylakoidLumen] + 2 Plastoquinol-9 [chloroplast] | several | 1.10.3.9 | ATTul_0_CG10040 and ATTul_0_CG10090 and ATTul_0_CG10360 and ATTul_0_CG10590 and ATTul_0_CG10600 and ATTul_0_1G42870 and ATTul_0_1G60580 and ATTul_0_1G71310 and ATTul_0_2G14110 and ATTul_0_2G29660 and ATTul_0_2G29840 and ATTul_0_3G30210 and ATTul_0_3G45920 and ATTul_0_4G15100 and AtCg00070 and AtCg00080 and AtCg00220 and AtCg00300 and AtCg00550 and AtCg00560 and AtCg00570 and AtCg00580 and AtCg00690 and AtCg00700 | -
photosystem II | 2 H2O, water [chloroplast] + 4 H+, proton [chloroplast] + 4 Photon [chloroplast] + 2 Plastoquinone-9 [chloroplast] => O2, oxygen [chloroplast] + 4 H+, proton [thylakoidLumen] + 2 Plastoquinol-9 [chloroplast] | several | 1.10.3.9 | ATTul_0_CG10040 and ATTul_0_CG10090 and ATTul_0_CG10360 and ATTul_0_CG10500 and ATTul_0_CG10670 and ATTul_0_1G42870 and ATTul_0_1G60580 and ATTul_0_1G71310 and ATTul_0_2G14110 and ATTul_0_2G29660 and ATTul_0_2G29840 and ATTul_0_3G30210 and ATTul_0_3G45920 and ATTul_0_4G15100 and AtCg00070 and AtCg00080 and AtCg00220 and AtCg00300 and AtCg00550 and AtCg00560 and AtCg00570 and AtCg00580 and AtCg00690 and AtCg00700 | -
photosystem II | 2 H2O, water [chloroplast] + 4 H+, proton [chloroplast] + 4 Photon [chloroplast] + 2 Plastoquinone-9 [chloroplast] => O2, oxygen [chloroplast] + 4 H+, proton [thylakoidLumen] + 2 Plastoquinol-9 [chloroplast] | several | 1.10.3.9 | ATTul_0_CG10040 and ATTul_0_CG10090 and ATTul_0_CG10260 and ATTul_0_CG10660 and ATTul_0_CG10670 and ATTul_0_1G42870 and ATTul_0_1G60580 and ATTul_0_1G71310 and ATTul_0_2G14110 and ATTul_0_2G29660 and ATTul_0_2G29840 and ATTul_0_3G30210 and ATTul_0_4G28750 and ATTul_0_5G64820 and AtCg00070 and AtCg00080 and AtCg00220 and AtCg00300 and AtCg00550 and AtCg00560 and AtCg00570 and AtCg00580 and AtCg00690 and AtCg00700 | -
photosystem II | 2 H2O, water [chloroplast] + 4 H+, proton [chloroplast] + 4 Photon [chloroplast] + 2 Plastoquinone-9 [chloroplast] => O2, oxygen [chloroplast] + 4 H+, proton [thylakoidLumen] + 2 Plastoquinol-9 [chloroplast] | several | 1.10.3.9 | ATTul_0_CG10040 and ATTul_0_CG10090 and ATTul_0_CG10260 and ATTul_0_CG10600 and ATTul_0_CG10660 and ATTul_0_1G42870 and ATTul_0_1G60580 and ATTul_0_1G71310 and ATTul_0_2G14110 and ATTul_0_2G29660 and ATTul_0_2G29840 and ATTul_0_3G30210 and ATTul_0_3G45920 and ATTul_0_4G15100 and AtCg00070 and AtCg00080 and AtCg00220 and AtCg00300 and AtCg00550 and AtCg00560 and AtCg00570 and AtCg00580 and AtCg00690 and AtCg00700 | -
photosystem II | 2 H2O, water [chloroplast] + 4 H+, proton [chloroplast] + 4 Photon [chloroplast] + 2 Plastoquinone-9 [chloroplast] => O2, oxygen [chloroplast] + 4 H+, proton [thylakoidLumen] + 2 Plastoquinol-9 [chloroplast] | several | 1.10.3.9 | ATTul_0_CG10040 and ATTul_0_CG10090 and ATTul_0_CG10260 and ATTul_0_CG10590 and ATTul_0_CG10670 and ATTul_0_1G42870 and ATTul_0_1G60580 and ATTul_0_1G71310 and ATTul_0_2G14110 and ATTul_0_2G29660 and ATTul_0_2G29840 and ATTul_0_3G30210 and ATTul_0_3G45920 and ATTul_0_4G15100 and AtCg00070 and AtCg00080 and AtCg00220 and AtCg00300 and AtCg00550 and AtCg00560 and AtCg00570 and AtCg00580 and AtCg00690 and AtCg00700 | -
photosystem II | 2 H2O, water [chloroplast] + 4 H+, proton [chloroplast] + 4 Photon [chloroplast] + 2 Plastoquinone-9 [chloroplast] => O2, oxygen [chloroplast] + 4 H+, proton [thylakoidLumen] + 2 Plastoquinol-9 [chloroplast] | several | 1.10.3.9 | ATTul_0_CG10040 and ATTul_0_CG10090 and ATTul_0_CG10180 and ATTul_0_CG10660 and ATTul_0_CG10670 and ATTul_0_1G42870 and ATTul_0_1G60580 and ATTul_0_1G71310 and ATTul_0_2G14110 and ATTul_0_2G29660 and ATTul_0_2G29840 and ATTul_0_3G30210 and ATTul_0_3G45920 and ATTul_0_4G15100 and AtCg00070 and AtCg00080 and AtCg00220 and AtCg00300 and AtCg00550 and AtCg00560 and AtCg00570 and AtCg00580 and AtCg00690 and AtCg00700 | -
photosystem II | 2 H2O, water [chloroplast] + 4 H+, proton [chloroplast] + 4 Photon [chloroplast] + 2 Plastoquinone-9 [chloroplast] => O2, oxygen [chloroplast] + 4 H+, proton [thylakoidLumen] + 2 Plastoquinol-9 [chloroplast] | several | 1.10.3.9 | ATTul_0_CG10040 and ATTul_0_CG10090 and ATTul_0_CG10360 and ATTul_0_CG10500 and ATTul_0_CG10600 and ATTul_0_1G42870 and ATTul_0_1G60580 and ATTul_0_1G71310 and ATTul_0_2G14110 and ATTul_0_2G29660 and ATTul_0_2G29840 and ATTul_0_3G30210 and ATTul_0_3G45920 and ATTul_0_4G15100 and AtCg00070 and AtCg00080 and AtCg00220 and AtCg00300 and AtCg00550 and AtCg00560 and AtCg00570 and AtCg00580 and AtCg00690 and AtCg00700 | -
photosystem II | 2 H2O, water [chloroplast] + 4 H+, proton [chloroplast] + 4 Photon [chloroplast] + 2 Plastoquinone-9 [chloroplast] => O2, oxygen [chloroplast] + 4 H+, proton [thylakoidLumen] + 2 Plastoquinol-9 [chloroplast] | several | 1.10.3.9 | ATTul_0_CG10040 and ATTul_0_CG10090 and ATTul_0_CG10260 and ATTul_0_CG10590 and ATTul_0_CG10600 and ATTul_0_1G42870 and ATTul_0_1G60580 and ATTul_0_1G71310 and ATTul_0_2G14110 and ATTul_0_2G29660 and ATTul_0_2G29840 and ATTul_0_3G30210 and ATTul_0_3G45920 and ATTul_0_4G15100 and AtCg00070 and AtCg00080 and AtCg00220 and AtCg00300 and AtCg00550 and AtCg00560 and AtCg00570 and AtCg00580 and AtCg00690 and AtCg00700 | -
photosystem II | 2 H2O, water [chloroplast] + 4 H+, proton [chloroplast] + 4 Photon [chloroplast] + 2 Plastoquinone-9 [chloroplast] => O2, oxygen [chloroplast] + 4 H+, proton [thylakoidLumen] + 2 Plastoquinol-9 [chloroplast] | several | 1.10.3.9 | ATTul_0_CG10040 and ATTul_0_CG10090 and ATTul_0_CG10180 and ATTul_0_CG10600 and ATTul_0_CG10660 and ATTul_0_1G42870 and ATTul_0_1G60580 and ATTul_0_1G71310 and ATTul_0_2G14110 and ATTul_0_2G29660 and ATTul_0_2G29840 and ATTul_0_3G30210 and ATTul_0_3G45920 and ATTul_0_4G15100 and AtCg00070 and AtCg00080 and AtCg00220 and AtCg00300 and AtCg00550 and AtCg00560 and AtCg00570 and AtCg00580 and AtCg00690 and AtCg00700 | -
photosystem II | 2 H2O, water [chloroplast] + 4 H+, proton [chloroplast] + 4 Photon [chloroplast] + 2 Plastoquinone-9 [chloroplast] => O2, oxygen [chloroplast] + 4 H+, proton [thylakoidLumen] + 2 Plastoquinol-9 [chloroplast] | several | 1.10.3.9 | ATTul_0_CG10040 and ATTul_0_CG10090 and ATTul_0_CG10180 and ATTul_0_CG10590 and ATTul_0_CG10670 and ATTul_0_1G42870 and ATTul_0_1G60580 and ATTul_0_1G71310 and ATTul_0_2G14110 and ATTul_0_2G29660 and ATTul_0_2G29840 and ATTul_0_3G30210 and ATTul_0_3G45920 and ATTul_0_4G15100 and AtCg00070 and AtCg00080 and AtCg00220 and AtCg00300 and AtCg00550 and AtCg00560 and AtCg00570 and AtCg00580 and AtCg00690 and AtCg00700 | -
photosystem II | 2 H2O, water [chloroplast] + 4 H+, proton [chloroplast] + 4 Photon [chloroplast] + 2 Plastoquinone-9 [chloroplast] => O2, oxygen [chloroplast] + 4 H+, proton [thylakoidLumen] + 2 Plastoquinol-9 [chloroplast] | several | 1.10.3.9 | ATTul_0_CG10040 and ATTul_0_CG10090 and ATTul_0_CG10260 and ATTul_0_CG10500 and ATTul_0_CG10670 and ATTul_0_1G42870 and ATTul_0_1G60580 and ATTul_0_1G71310 and ATTul_0_2G14110 and ATTul_0_2G29660 and ATTul_0_2G29840 and ATTul_0_3G30210 and ATTul_0_3G45920 and ATTul_0_4G15100 and AtCg00070 and AtCg00080 and AtCg00220 and AtCg00300 and AtCg00550 and AtCg00560 and AtCg00570 and AtCg00580 and AtCg00690 and AtCg00700 | -
photosystem II | 2 H2O, water [chloroplast] + 4 H+, proton [chloroplast] + 4 Photon [chloroplast] + 2 Plastoquinone-9 [chloroplast] => O2, oxygen [chloroplast] + 4 H+, proton [thylakoidLumen] + 2 Plastoquinol-9 [chloroplast] | several | 1.10.3.9 | ATTul_0_CG10040 and ATTul_0_CG10090 and ATTul_0_CG10100 and ATTul_0_CG10660 and ATTul_0_CG10670 and ATTul_0_1G42870 and ATTul_0_1G60580 and ATTul_0_1G71310 and ATTul_0_2G14110 and ATTul_0_2G29660 and ATTul_0_2G29840 and ATTul_0_3G30210 and ATTul_0_3G45920 and ATTul_0_4G15100 and AtCg00070 and AtCg00080 and AtCg00220 and AtCg00300 and AtCg00550 and AtCg00560 and AtCg00570 and AtCg00580 and AtCg00690 and AtCg00700 | -
photosystem II | 2 H2O, water [chloroplast] + 4 H+, proton [chloroplast] + 4 Photon [chloroplast] + 2 Plastoquinone-9 [chloroplast] => O2, oxygen [chloroplast] + 4 H+, proton [thylakoidLumen] + 2 Plastoquinol-9 [chloroplast] | several | 1.10.3.9 | ATTul_0_CG10040 and ATTul_0_CG10090 and ATTul_0_CG10180 and ATTul_0_CG10590 and ATTul_0_CG10600 and ATTul_0_1G42870 and ATTul_0_1G60580 and ATTul_0_1G71310 and ATTul_0_2G14110 and ATTul_0_2G29660 and ATTul_0_2G29840 and ATTul_0_3G30210 and ATTul_0_3G45920 and ATTul_0_4G15100 and AtCg00070 and AtCg00080 and AtCg00220 and AtCg00300 and AtCg00550 and AtCg00560 and AtCg00570 and AtCg00580 and AtCg00690 and AtCg00700 | -
photosystem II | 2 H2O, water [chloroplast] + 4 H+, proton [chloroplast] + 4 Photon [chloroplast] + 2 Plastoquinone-9 [chloroplast] => O2, oxygen [chloroplast] + 4 H+, proton [thylakoidLumen] + 2 Plastoquinol-9 [chloroplast] | several | 1.10.3.9 | ATTul_0_CG10040 and ATTul_0_CG10090 and ATTul_0_CG10360 and ATTul_0_CG10590 and ATTul_0_CG10600 and ATTul_0_1G42870 and ATTul_0_1G60580 and ATTul_0_1G71310 and ATTul_0_2G14110 and ATTul_0_2G29660 and ATTul_0_2G29840 and ATTul_0_3G30210 and ATTul_0_4G28750 and ATTul_0_5G64820 and AtCg00070 and AtCg00080 and AtCg00220 and AtCg00300 and AtCg00550 and AtCg00560 and AtCg00570 and AtCg00580 and AtCg00690 and AtCg00700 | -
photosystem II | 2 H2O, water [chloroplast] + 4 H+, proton [chloroplast] + 4 Photon [chloroplast] + 2 Plastoquinone-9 [chloroplast] => O2, oxygen [chloroplast] + 4 H+, proton [thylakoidLumen] + 2 Plastoquinol-9 [chloroplast] | several | 1.10.3.9 | ATTul_0_CG10040 and ATTul_0_CG10090 and ATTul_0_CG10260 and ATTul_0_CG10500 and ATTul_0_CG10600 and ATTul_0_1G42870 and ATTul_0_1G60580 and ATTul_0_1G71310 and ATTul_0_2G14110 and ATTul_0_2G29660 and ATTul_0_2G29840 and ATTul_0_3G30210 and ATTul_0_3G45920 and ATTul_0_4G15100 and AtCg00070 and AtCg00080 and AtCg00220 and AtCg00300 and AtCg00550 and AtCg00560 and AtCg00570 and AtCg00580 and AtCg00690 and AtCg00700 | -
photosystem II | 2 H2O, water [chloroplast] + 4 H+, proton [chloroplast] + 4 Photon [chloroplast] + 2 Plastoquinone-9 [chloroplast] => O2, oxygen [chloroplast] + 4 H+, proton [thylakoidLumen] + 2 Plastoquinol-9 [chloroplast] | several | 1.10.3.9 | ATTul_0_CG10040 and ATTul_0_CG10090 and ATTul_0_CG10100 and ATTul_0_CG10600 and ATTul_0_CG10660 and ATTul_0_1G42870 and ATTul_0_1G60580 and ATTul_0_1G71310 and ATTul_0_2G14110 and ATTul_0_2G29660 and ATTul_0_2G29840 and ATTul_0_3G30210 and ATTul_0_3G45920 and ATTul_0_4G15100 and AtCg00070 and AtCg00080 and AtCg00220 and AtCg00300 and AtCg00550 and AtCg00560 and AtCg00570 and AtCg00580 and AtCg00690 and AtCg00700 | -
photosystem II | 2 H2O, water [chloroplast] + 4 H+, proton [chloroplast] + 4 Photon [chloroplast] + 2 Plastoquinone-9 [chloroplast] => O2, oxygen [chloroplast] + 4 H+, proton [thylakoidLumen] + 2 Plastoquinol-9 [chloroplast] | several | 1.10.3.9 | ATTul_0_CG10040 and ATTul_0_CG10090 and ATTul_0_CG10100 and ATTul_0_CG10590 and ATTul_0_CG10670 and ATTul_0_1G42870 and ATTul_0_1G60580 and ATTul_0_1G71310 and ATTul_0_2G14110 and ATTul_0_2G29660 and ATTul_0_2G29840 and ATTul_0_3G30210 and ATTul_0_3G45920 and ATTul_0_4G15100 and AtCg00070 and AtCg00080 and AtCg00220 and AtCg00300 and AtCg00550 and AtCg00560 and AtCg00570 and AtCg00580 and AtCg00690 and AtCg00700 | -
photosystem II | 2 H2O, water [chloroplast] + 4 H+, proton [chloroplast] + 4 Photon [chloroplast] + 2 Plastoquinone-9 [chloroplast] => O2, oxygen [chloroplast] + 4 H+, proton [thylakoidLumen] + 2 Plastoquinol-9 [chloroplast] | several | 1.10.3.9 | ATTul_0_CG10040 and ATTul_0_CG10090 and ATTul_0_CG10180 and ATTul_0_CG10500 and ATTul_0_CG10670 and ATTul_0_1G42870 and ATTul_0_1G60580 and ATTul_0_1G71310 and ATTul_0_2G14110 and ATTul_0_2G29660 and ATTul_0_2G29840 and ATTul_0_3G30210 and ATTul_0_3G45920 and ATTul_0_4G15100 and AtCg00070 and AtCg00080 and AtCg00220 and AtCg00300 and AtCg00550 and AtCg00560 and AtCg00570 and AtCg00580 and AtCg00690 and AtCg00700 | -
photosystem II | 2 H2O, water [chloroplast] + 4 H+, proton [chloroplast] + 4 Photon [chloroplast] + 2 Plastoquinone-9 [chloroplast] => O2, oxygen [chloroplast] + 4 H+, proton [thylakoidLumen] + 2 Plastoquinol-9 [chloroplast] | several | 1.10.3.9 | ATTul_0_CG10040 and ATTul_0_CG10090 and ATTul_0_CG10100 and ATTul_0_CG10590 and ATTul_0_CG10600 and ATTul_0_1G42870 and ATTul_0_1G60580 and ATTul_0_1G71310 and ATTul_0_2G14110 and ATTul_0_2G29660 and ATTul_0_2G29840 and ATTul_0_3G30210 and ATTul_0_3G45920 and ATTul_0_4G15100 and AtCg00070 and AtCg00080 and AtCg00220 and AtCg00300 and AtCg00550 and AtCg00560 and AtCg00570 and AtCg00580 and AtCg00690 and AtCg00700 | -
photosystem II | 2 H2O, water [chloroplast] + 4 H+, proton [chloroplast] + 4 Photon [chloroplast] + 2 Plastoquinone-9 [chloroplast] => O2, oxygen [chloroplast] + 4 H+, proton [thylakoidLumen] + 2 Plastoquinol-9 [chloroplast] | several | 1.10.3.9 | ATTul_0_CG10040 and ATTul_0_CG10090 and ATTul_0_CG10180 and ATTul_0_CG10500 and ATTul_0_CG10600 and ATTul_0_1G42870 and ATTul_0_1G60580 and ATTul_0_1G71310 and ATTul_0_2G14110 and ATTul_0_2G29660 and ATTul_0_2G29840 and ATTul_0_3G30210 and ATTul_0_3G45920 and ATTul_0_4G15100 and AtCg00070 and AtCg00080 and AtCg00220 and AtCg00300 and AtCg00550 and AtCg00560 and AtCg00570 and AtCg00580 and AtCg00690 and AtCg00700 | -
photosystem II | 2 H2O, water [chloroplast] + 4 H+, proton [chloroplast] + 4 Photon [chloroplast] + 2 Plastoquinone-9 [chloroplast] => O2, oxygen [chloroplast] + 4 H+, proton [thylakoidLumen] + 2 Plastoquinol-9 [chloroplast] | several | 1.10.3.9 | ATTul_0_CG10040 and ATTul_0_CG10090 and ATTul_0_CG10100 and ATTul_0_CG10500 and ATTul_0_CG10670 and ATTul_0_1G42870 and ATTul_0_1G60580 and ATTul_0_1G71310 and ATTul_0_2G14110 and ATTul_0_2G29660 and ATTul_0_2G29840 and ATTul_0_3G30210 and ATTul_0_3G45920 and ATTul_0_4G15100 and AtCg00070 and AtCg00080 and AtCg00220 and AtCg00300 and AtCg00550 and AtCg00560 and AtCg00570 and AtCg00580 and AtCg00690 and AtCg00700 | -
photosystem II | 2 H2O, water [chloroplast] + 4 H+, proton [chloroplast] + 4 Photon [chloroplast] + 2 Plastoquinone-9 [chloroplast] => O2, oxygen [chloroplast] + 4 H+, proton [thylakoidLumen] + 2 Plastoquinol-9 [chloroplast] | several | 1.10.3.9 | ATTul_0_CG10040 and ATTul_0_CG10090 and ATTul_0_CG10100 and ATTul_0_CG10500 and ATTul_0_CG10600 and ATTul_0_1G42870 and ATTul_0_1G60580 and ATTul_0_1G71310 and ATTul_0_2G14110 and ATTul_0_2G29660 and ATTul_0_2G29840 and ATTul_0_3G30210 and ATTul_0_3G45920 and ATTul_0_4G15100 and AtCg00070 and AtCg00080 and AtCg00220 and AtCg00300 and AtCg00550 and AtCg00560 and AtCg00570 and AtCg00580 and AtCg00690 and AtCg00700 | -
photosystem II | 2 H2O, water [chloroplast] + 4 H+, proton [chloroplast] + 4 Photon [chloroplast] + 2 Plastoquinone-9 [chloroplast] => O2, oxygen [chloroplast] + 4 H+, proton [thylakoidLumen] + 2 Plastoquinol-9 [chloroplast] | several | 1.10.3.9 | ATTul_0_CG10090 and ATTul_0_CG10360 and ATTul_0_CG10660 and ATTul_0_CG10670 and ATTul_0_CG10850 and ATTul_0_1G15560 and ATTul_0_1G42870 and ATTul_0_1G60580 and ATTul_0_1G71310 and ATTul_0_2G14110 and ATTul_0_2G29660 and ATTul_0_3G30210 and ATTul_0_3G45920 and ATTul_0_4G28750 and AtCg00070 and AtCg00080 and AtCg00220 and AtCg00300 and AtCg00550 and AtCg00560 and AtCg00570 and AtCg00580 and AtCg00690 and AtCg00700 | -
photosystem II | 2 H2O, water [chloroplast] + 4 H+, proton [chloroplast] + 4 Photon [chloroplast] + 2 Plastoquinone-9 [chloroplast] => O2, oxygen [chloroplast] + 4 H+, proton [thylakoidLumen] + 2 Plastoquinol-9 [chloroplast] | several | 1.10.3.9 | ATTul_0_CG10090 and ATTul_0_CG10360 and ATTul_0_CG10600 and ATTul_0_CG10660 and ATTul_0_CG10850 and ATTul_0_1G15560 and ATTul_0_1G42870 and ATTul_0_1G60580 and ATTul_0_1G71310 and ATTul_0_2G14110 and ATTul_0_2G29660 and ATTul_0_3G30210 and ATTul_0_3G45920 and ATTul_0_4G28750 and AtCg00070 and AtCg00080 and AtCg00220 and AtCg00300 and AtCg00550 and AtCg00560 and AtCg00570 and AtCg00580 and AtCg00690 and AtCg00700 | -
photosystem II | 2 H2O, water [chloroplast] + 4 H+, proton [chloroplast] + 4 Photon [chloroplast] + 2 Plastoquinone-9 [chloroplast] => O2, oxygen [chloroplast] + 4 H+, proton [thylakoidLumen] + 2 Plastoquinol-9 [chloroplast] | several | 1.10.3.9 | ATTul_0_CG10040 and ATTul_0_CG10090 and ATTul_0_CG10360 and ATTul_0_CG10500 and ATTul_0_CG10670 and ATTul_0_1G42870 and ATTul_0_1G60580 and ATTul_0_1G71310 and ATTul_0_2G14110 and ATTul_0_2G29660 and ATTul_0_2G29840 and ATTul_0_3G30210 and ATTul_0_4G28750 and ATTul_0_5G64820 and AtCg00070 and AtCg00080 and AtCg00220 and AtCg00300 and AtCg00550 and AtCg00560 and AtCg00570 and AtCg00580 and AtCg00690 and AtCg00700 | -
photosystem II | 2 H2O, water [chloroplast] + 4 H+, proton [chloroplast] + 4 Photon [chloroplast] + 2 Plastoquinone-9 [chloroplast] => O2, oxygen [chloroplast] + 4 H+, proton [thylakoidLumen] + 2 Plastoquinol-9 [chloroplast] | several | 1.10.3.9 | ATTul_0_CG10090 and ATTul_0_CG10360 and ATTul_0_CG10590 and ATTul_0_CG10670 and ATTul_0_CG10850 and ATTul_0_1G15560 and ATTul_0_1G42870 and ATTul_0_1G60580 and ATTul_0_1G71310 and ATTul_0_2G14110 and ATTul_0_2G29660 and ATTul_0_3G30210 and ATTul_0_3G45920 and ATTul_0_4G28750 and AtCg00070 and AtCg00080 and AtCg00220 and AtCg00300 and AtCg00550 and AtCg00560 and AtCg00570 and AtCg00580 and AtCg00690 and AtCg00700 | -